Achromobacter xylosoxidans GCA_042235685.1 (cristalzucsd/Achromobacter_xylosoxidans): Cell Envelope Biosynthesis
Organism: Achromobacter xylosoxidans
113 reactions and 65 genes.
The model file names no subsystems; reactions are grouped by the subsystem or pathway that their identifiers have in BiGG, VMH, KEGG or MetaCyc, so a group may be only a fragment of its pathway.

1. Phosphoglucosamine mutase, EC 5.4.2.10
   D-Glucosamine 1-phosphate <=> D-Glucosamine 6-phosphate  (cytoplasm)
   Genes: G_XHF44188__46__1

2. UTP-glucose-1-phosphate uridylyltransferase (irreversible), EC 2.7.7.9, 2.7.7.64
   H+ + UTP + D-Glucose 1-phosphate => Diphosphate + UDPglucose  (cytoplasm)
   Genes: G_XHF46498__46__1

3. Undecaprenyl-phosphate glucose phosphotransferase
   UDPglucose + Undecaprenyl phosphate <=> Undecaprenol-diphosphate-glucose + UMP  (cytoplasm)
   Genes: G_XHF43802__46__1

4. UDPglucose 6-dehydrogenase, EC 1.1.1.22
   2 NAD+ + UDPglucose + H2O => 3 H+ + 2 NADH + UDP-D-glucuronate  (cytoplasm)
   Genes: G_XHF45652__46__1 or G_XHF47996__46__1

5. Glucosamine-1-phosphate N-acetyltransferase, EC 2.3.1.4, 2.3.1.157
   D-Glucosamine 1-phosphate + Acetyl-CoA => H+ + N-Acetyl-D-glucosamine 1-phosphate + CoA  (cytoplasm)
   Genes: G_XHF45650__46__1

6. UDP-N-acetylglucosamine diphosphorylase, EC 2.7.7.23
   H+ + N-Acetyl-D-glucosamine 1-phosphate + UTP => Diphosphate + UDP-N-acetyl-D-glucosamine  (cytoplasm)
   Genes: G_XHF45650__46__1

7. UDP-N-acetylglucosamine 1-carboxyvinyltransferase, EC 2.5.1.7
   Phosphoenolpyruvate + UDP-N-acetyl-D-glucosamine => Phosphate + UDP-N-acetyl-3-O-(1-carboxyvinyl)-D-glucosamine  (cytoplasm)
   Genes: G_XHF48718__46__1 or G_XHF45608__46__1

8. UDP-N-acetylenolpyruvoylglucosamine reductase, EC 1.3.1.98
   H+ + UDP-N-acetyl-3-O-(1-carboxyvinyl)-D-glucosamine + NADPH => UDP-N-acetylmuramate + NADP+  (cytoplasm)
   Genes: G_XHF46529__46__1

9. UDP-N-acetylmuramoyl-L-alanine synthetase, EC 6.3.2.8
   UDP-N-acetylmuramate + ATP + L-Alanine => H+ + ADP + Phosphate + UDP-N-acetylmuramoyl-L-alanine  (cytoplasm)
   Genes: G_XHF46286__46__1

10. UDP-N-acetylmuramoyl-L-alanyl-D-glutamate synthetase, EC 6.3.2.9
   ATP + UDP-N-acetylmuramoyl-L-alanine + D-Glutamate => H+ + ADP + Phosphate + UDP-N-acetylmuramoyl-L-alanyl-D-glutamate  (cytoplasm)
   Genes: G_XHF46283__46__1

11. UDP-N-acetylmuramoyl-L-alanyl-D-glutamyl-meso-2,6-diaminopimelate synthetase, EC 6.3.2.13
   ATP + Meso-2,6-Diaminoheptanedioate + UDP-N-acetylmuramoyl-L-alanyl-D-glutamate => H+ + ADP + Phosphate + UDP-N-acetylmuramoyl-L-alanyl-D-gamma-glutamyl-meso-2,6-diaminopimelate  (cytoplasm)
   Genes: G_XHF46281__46__1

12. UDP-N-acetylmuramoyl-L-alanyl-D-glutamyl-meso-2,6-diaminopimeloyl-D-alanyl-D-alanine synthetase, EC 6.3.2.10
   ATP + UDP-N-acetylmuramoyl-L-alanyl-D-gamma-glutamyl-meso-2,6-diaminopimelate + D-Alanyl-D-alanine => H+ + ADP + Phosphate + UDP-N-acetylmuramoyl-L-alanyl-D-glutamyl-meso-2,6-diaminopimeloyl-D-alanyl-D-alanine  (cytoplasm)
   Genes: G_XHF46281__46__1

13. Phospho-N-acetylmuramoyl-pentapeptide-transferase (meso-2,6-diaminopimelate), EC 2.7.8.13
   UDP-N-acetylmuramoyl-L-alanyl-D-glutamyl-meso-2,6-diaminopimeloyl-D-alanyl-D-alanine + Undecaprenyl phosphate => UMP + Undecaprenyl-diphospho-N-acetylmuramoyl-L-alanyl-D-glutamyl-meso-2,6-diaminopimeloyl-D-alanyl-D-alanine  (cytoplasm)
   Genes: G_XHF46282__46__1

14. UDP-N-acetylglucosamine-N-acetylmuramyl-(pentapeptide)pyrophosphoryl-undecaprenol N-acetylglucosamine transferase, EC 2.4.1.227
   Undecaprenyl-diphospho-N-acetylmuramoyl-L-alanyl-D-glutamyl-meso-2,6-diaminopimeloyl-D-alanyl-D-alanine + UDP-N-acetyl-D-glucosamine => H+ + Undecaprenyl-diphospho-N-acetylmuramoyl-(N-acetylglucosamine)-L-ala-D-glu-meso-2,6-diaminopimeloyl-D-ala-D-ala + UDP  (cytoplasm)
   Genes: G_XHF46285__46__1

15. UDP-N-acetylglucosamine:undecaprenylphosphate N-acetylglucosamine -1-phosphate transferase
   UDP-N-acetyl-D-glucosamine + Undecaprenyl phosphate => UMP + Undecaprenyl diphospho N-acetyl-glucosamine  (cytoplasm)
   Genes: G_XHF44757__46__1

16. UDP-N-acetylglucosamine 2-epimerase, EC 5.1.3.14
   UDP-N-acetyl-D-glucosamine <=> UDP-N-acetyl-D-mannosamine  (cytoplasm)
   Genes: G_XHF46913__46__1

17. UDP-N-acetyl-D-mannosamine oxidoreductase, EC 1.1.1.336
   2 NAD+ + UDP-N-acetyl-D-mannosamine + H2O => 3 H+ + UDP-N-acetyl-D-mannosaminouronate + 2 NADH  (cytoplasm)
   Genes: G_XHF44756__46__1

18. Mannose-1-phosphate guanylyltransferase (GDP), EC 2.7.7.22
   H+ + D-Mannose 1-phosphate + GDP => Phosphate + GDP-D-mannose  (cytoplasm)
   Genes: G_XHF43804__46__1

19. GDP-D-mannose dehydratase, EC 4.2.1.47
   GDP-D-mannose => H2O + GDP-4-dehydro-6-deoxy-D-mannose  (cytoplasm)
   Genes: G_XHF43806__46__1

20. GDP-4-dehydro-6-deoxy-D-mannose epimerase, EC 5
   GDP-4-dehydro-6-deoxy-D-mannose => GDP-4-oxo-L-fucose  (cytoplasm)
   Genes: G_XHF43807__46__1

21. GDP-4-oxo-L-fucose reductase, EC 1.1.1.271
   H+ + GDP-4-oxo-L-fucose + NADPH => NADP+ + GDP-L-fucose  (cytoplasm)
   Genes: G_XHF43807__46__1

22. GDP-mannose mannosyl hydrolase
   GDP-D-mannose + H2O => H+ + GDP + D-Mannose  (cytoplasm)
   Genes: G_XHF43803__46__1

23. Myo-inositol 1-phosphatase, EC 3.1.3.25
   1D-myo-Inositol 1-phosphate + H2O => Phosphate + Myo-Inositol  (cytoplasm)
   Genes: G_XHF46308__46__1 or G_XHF43890__46__1

24. Fatty-acid-CoA ligase (hexadecanoate transport via vectoral Co-A coupling)
   Hexadecanoate (n-C16:0) [periplasm] + H+ [periplasm] + ATP [cytoplasm] + CoA [cytoplasm] => H+ [cytoplasm] + Diphosphate [cytoplasm] + Palmitoyl-CoA (n-C16:0CoA) [cytoplasm] + AMP [cytoplasm]
   Genes: G_XHF46307__46__1 or G_XHF46371__46__1 or G_XHF46455__46__1 or G_XHF47572__46__1 or G_XHF47586__46__1 or G_XHF48171__46__1 or G_XHF48569__46__1 or G_XHF48845__46__1 or G_XHF43564__46__1 or G_XHF49143__46__1 or G_XHF43827__46__1 or G_XHF44074__46__1 or G_XHF44074__46__1 or G_XHF44228__46__1 or G_XHF45016__46__1 or G_XHF45162__46__1

25. Fatty-acid-CoA thioesterase (hexadecanoate), EC 3.1.2.22, 3.1.2.2
   Palmitoyl-CoA (n-C16:0CoA) + H2O => H+ + Hexadecanoate (n-C16:0) + CoA  (cytoplasm)
   Genes: G_XHF45752__46__1

26. Acyl-[acyl-carrier-protein] synthetase  (n-C16:0), EC 6.2.1.20
   ATP + Hexadecanoate (n-C16:0) + Acyl carrier protein => Diphosphate + AMP + Palmitoyl-ACP (n-C16:0ACP)  (cytoplasm)
   Genes: G_XHF49043__46__1

27. 3-oxoacyl-[acyl-carrier-protein] synthase (n-C18:0), EC 2.3.1.41
   H+ + Malonyl-[acyl-carrier protein] + Palmitoyl-ACP (n-C16:0ACP) => 3-Oxooctadecanoyl-[acyl-carrier protein] + CO2 + Acyl carrier protein  (cytoplasm)
   Genes: G_XHF47420__46__1 or G_XHF47423__46__1 or G_XHF45287__46__1

28. 3-oxoacyl-[acyl-carrier-protein] reductase (n-C18:0), EC 1.1.1.100
   H+ + NADPH + 3-Oxooctadecanoyl-[acyl-carrier protein] <=> (R)-3-Hydroxyoctadecanoyl-[acyl-carrier protein] + NADP+  (cytoplasm)
   Genes: G_XHF46769__46__1 or G_XHF47421__46__1

29. 3-hydroxyacyl-[acyl-carrier-protein] dehydratase (n-C18:0), EC 4.2.1.61, 4.2.1.-, 2.3.1.-
   (R)-3-Hydroxyoctadecanoyl-[acyl-carrier protein] => Trans-octadec-2-enoyl-[acyl-carrier protein] + H2O  (cytoplasm)
   Genes: G_XHF47777__46__1

30. Enoyl-[acyl-carrier-protein] reductase (NADH) (n-C18:0), EC 1.3.1.9
   H+ + Trans-octadec-2-enoyl-[acyl-carrier protein] + NADH => NAD+ + Octadecanoyl-ACP (n-C18:0ACP)  (cytoplasm)
   Genes: G_XHF46201__46__1 or G_XHF47928__46__1 or G_XHF44308__46__1

31. Enoyl-[acyl-carrier-protein] reductase (NADPH) (n-C18:0), EC 1.3.1.10
   H+ + Trans-octadec-2-enoyl-[acyl-carrier protein] + NADPH => NADP+ + Octadecanoyl-ACP (n-C18:0ACP)  (cytoplasm)
   Genes: G_XHF44100__46__1 or G_XHF44309__46__1

32. Acyl-[acyl-carrier-protein] synthetase (n-C14:0), EC 6.2.1.20
   ATP + Tetradecanoate (n-C14:0) + Acyl carrier protein => Diphosphate + AMP + Myristoyl-ACP (n-C14:0ACP)  (cytoplasm)
   Genes: G_XHF49043__46__1

33. 3-oxoacyl-[acyl-carrier-protein] synthase (n-C16:0), EC 2.3.1.86
   H+ + Malonyl-[acyl-carrier protein] + Myristoyl-ACP (n-C14:0ACP) => 3-Oxohexadecanoyl-[acyl-carrier protein] + CO2 + Acyl carrier protein  (cytoplasm)
   Genes: G_XHF46770__46__1

34. 3-oxoacyl-[acyl-carrier-protein] reductase (n-C16:0), EC 2.3.1.86, 2.3.1.-, 2.3.1.85, 1.1.1.100
   H+ + NADPH + 3-Oxohexadecanoyl-[acyl-carrier protein] <=> NADP+ + R-3-hydroxypalmitoyl-[acyl-carrier protein]  (cytoplasm)
   Genes: G_XHF46769__46__1

35. 3-hydroxyacyl-[acyl-carrier-protein] dehydratase (n-C16:0), EC 2.3.1.85, 2.3.1.86, 4.2.1.61, 4.2.1.59, 2.3.1.-
   R-3-hydroxypalmitoyl-[acyl-carrier protein] => Trans-Hexadec-2-enoyl-[acyl-carrier protein] + H2O  (cytoplasm)
   Genes: G_XHF47422__46__1 or G_XHF47777__46__1

36. Enoyl-[acyl-carrier-protein] reductase (NADH) (n-C16:0), EC 1.3.1.9
   H+ + Trans-Hexadec-2-enoyl-[acyl-carrier protein] + NADH => NAD+ + Palmitoyl-ACP (n-C16:0ACP)  (cytoplasm)
   Genes: G_XHF46201__46__1 or G_XHF47928__46__1 or G_XHF44308__46__1

37. Enoyl-[acyl-carrier-protein] reductase (NADPH) (n-C16:0), EC 1.3.1.10
   H+ + Trans-Hexadec-2-enoyl-[acyl-carrier protein] + NADPH => NADP+ + Palmitoyl-ACP (n-C16:0ACP)  (cytoplasm)
   Genes: G_XHF44308__46__1

38. Acyl-[acyl-carrier-protein] synthetase  (n-C14:1), EC 6.2.1.20
   ATP + Tetradecenoate (n-C14:1) + Acyl carrier protein => Cis-tetradec-7-enoyl-[acyl-carrier protein] (n-C14:1) + Diphosphate + AMP  (cytoplasm)
   Genes: G_XHF49043__46__1

39. 3-oxoacyl-[acyl-carrier-protein] synthase (n-C16:1), EC 2.3.1.41
   H+ + Cis-tetradec-7-enoyl-[acyl-carrier protein] (n-C14:1) + Malonyl-[acyl-carrier protein] => 3-oxo-cis-palm-9-eoyl-[acyl-carrier protein] + CO2 + Acyl carrier protein  (cytoplasm)
   Genes: G_XHF47420__46__1 or G_XHF47423__46__1 or G_XHF45287__46__1

40. 3-oxoacyl-[acyl-carrier-protein] reductase (n-C16:1), EC 1.1.1.100
   H+ + 3-oxo-cis-palm-9-eoyl-[acyl-carrier protein] + NADPH => (R)-3-hydroxy-cis-palm-9-eoyl-[acyl-carrier protein] + NADP+  (cytoplasm)
   Genes: G_XHF46769__46__1 or G_XHF47421__46__1

41. 3-hydroxyacyl-[acyl-carrier-protein] dehydratase (n-C16:1), EC 4.2.1.61
   (R)-3-hydroxy-cis-palm-9-eoyl-[acyl-carrier protein] => Trans-3-cis-9-palmitoleoyl-[acyl-carrier protein] + H2O  (cytoplasm)
   Genes: G_XHF47777__46__1

42. Enoyl-[acyl-carrier-protein] reductase (NADH) (n-C16:1), EC 1.3.1.9
   H+ + Trans-3-cis-9-palmitoleoyl-[acyl-carrier protein] + NADH => NAD+ + Cis-hexadec-9-enoyl-[acyl-carrier protein] (n-C16:1)  (cytoplasm)
   Genes: G_XHF46201__46__1 or G_XHF47928__46__1 or G_XHF44308__46__1

43. 3-oxoacyl-[acyl-carrier-protein] synthase (n-C18:1), EC 2.3.1.179
   H+ + Cis-hexadec-9-enoyl-[acyl-carrier protein] (n-C16:1) + Malonyl-[acyl-carrier protein] => 3-oxo-cis-vacc-11-enoyl-[acyl-carrier protein] + CO2 + Acyl carrier protein  (cytoplasm)
   Genes: G_XHF46770__46__1

44. 3-oxoacyl-[acyl-carrier-protein] reductase (n-C18:1), EC 1.1.1.100
   H+ + 3-oxo-cis-vacc-11-enoyl-[acyl-carrier protein] + NADPH => NADP+ + (R)-3-hydroxy-cis-vacc-11-enoyl-[acyl-carrier protein]  (cytoplasm)
   Genes: G_XHF46769__46__1 or G_XHF47421__46__1

45. 3-hydroxyacyl-[acyl-carrier-protein] dehydratase (n-C18:1), EC 4.2.1.61
   (R)-3-hydroxy-cis-vacc-11-enoyl-[acyl-carrier protein] => Trans-3-cis-11-vacceoyl-[acyl-carrier protein] + H2O  (cytoplasm)
   Genes: G_XHF47777__46__1

46. Enoyl-[acyl-carrier-protein] reductase (NADH) (n-C18:1), EC 1.3.1.9
   H+ + Trans-3-cis-11-vacceoyl-[acyl-carrier protein] + NADH => NAD+ + Cis-octadec-11-enoyl-[acyl-carrier protein] (n-C18:1)  (cytoplasm)
   Genes: G_XHF46201__46__1 or G_XHF47928__46__1 or G_XHF44308__46__1

47. Enoyl-[acyl-carrier-protein] reductase (NADPH) (n-C18:1), EC 1.3.1.10
   H+ + Trans-3-cis-11-vacceoyl-[acyl-carrier protein] + NADPH => NADP+ + Cis-octadec-11-enoyl-[acyl-carrier protein] (n-C18:1)  (cytoplasm)
   Genes: G_XHF44308__46__1

48. Acyl-[acyl-carrier-protein] synthetase  (n-C16:1)
   Hexadecenoate (n-C16:1) + ATP + Acyl carrier protein => Cis-hexadec-9-enoyl-[acyl-carrier protein] (n-C16:1) + Diphosphate + AMP  (cytoplasm)
   Genes: G_XHF49043__46__1

49. Acyl-[acyl-carrier-protein] synthetase  (n-C18:1)
   Octadecenoate (n-C18:1) + ATP + Acyl carrier protein => Diphosphate + Cis-octadec-11-enoyl-[acyl-carrier protein] (n-C18:1) + AMP  (cytoplasm)
   Genes: G_XHF49043__46__1

50. Acyl-[acyl-carrier-protein] synthetase  (n-C8:0), EC 6.2.1.
   Octanoate (n-C8:0) + ATP + Acyl carrier protein => Diphosphate + Octanoyl-ACP (n-C8:0ACP) + AMP  (cytoplasm)
   Genes: G_XHF49043__46__1 and G_XHF46050__46__1

51. 3-oxoacyl-[acyl-carrier-protein] synthase (n-C10:0), EC 2.3.1.86
   H+ + Octanoyl-ACP (n-C8:0ACP) + Malonyl-[acyl-carrier protein] => 3-Oxodecanoyl-[acyl-carrier protein] + CO2 + Acyl carrier protein  (cytoplasm)
   Genes: G_XHF46770__46__1

52. 3-oxoacyl-[acyl-carrier-protein] reductase (n-C10:0), EC 2.3.1.86, 2.3.1.-, 2.3.1.85, 1.1.1.100
   H+ + 3-Oxodecanoyl-[acyl-carrier protein] + NADPH <=> NADP+ + (R)-3-Hydroxydecanoyl-[acyl-carrier protein]  (cytoplasm)
   Genes: G_XHF46769__46__1 or G_XHF47421__46__1

53. 3-hydroxyacyl-[acyl-carrier-protein] dehydratase (n-C10:0), EC 2.3.1.85, 4.2.1.58, 4.2.1.60, 2.3.1.86, 4.2.1.61, 4.2.1.59, 2.3.1.-
   (R)-3-Hydroxydecanoyl-[acyl-carrier protein] => Trans-Dec-2-enoyl-[acyl-carrier protein] + H2O  (cytoplasm)
   Genes: G_XHF47422__46__1 or G_XHF47777__46__1

54. Enoyl-[acyl-carrier-protein] reductase (NADH) (n-C10:0), EC 2.3.1.-
   H+ + Trans-Dec-2-enoyl-[acyl-carrier protein] + NADH => NAD+ + Decanoyl-ACP (n-C10:0ACP)  (cytoplasm)
   Genes: G_XHF44308__46__1

55. 3-oxoacyl-[acyl-carrier-protein] synthase (n-C12:0), EC 2.3.1.86
   H+ + Decanoyl-ACP (n-C10:0ACP) + Malonyl-[acyl-carrier protein] => 3-Oxododecanoyl-[acyl-carrier protein] + CO2 + Acyl carrier protein  (cytoplasm)
   Genes: G_XHF46770__46__1

56. 3-oxoacyl-[acyl-carrier-protein] reductase (n-C12:0), EC 2.3.1.86, 2.3.1.-, 2.3.1.85, 1.1.1.100
   H+ + NADPH + 3-Oxododecanoyl-[acyl-carrier protein] <=> NADP+ + (R)-3-Hydroxydodecanoyl-[acyl-carrier protein]  (cytoplasm)
   Genes: G_XHF46769__46__1

57. 3-hydroxyacyl-[acyl-carrier-protein] dehydratase (n-C12:0), EC 2.3.1.85, 4.2.1.58, 4.2.1.60, 2.3.1.86, 4.2.1.61, 4.2.1.59, 2.3.1.-
   (R)-3-Hydroxydodecanoyl-[acyl-carrier protein] => H2O + Trans-Dodec-2-enoyl-[acyl-carrier protein]  (cytoplasm)
   Genes: G_XHF47777__46__1

58. Enoyl-[acyl-carrier-protein] reductase (NADH) (n-C12:0), EC 2.3.1.-
   H+ + Trans-Dodec-2-enoyl-[acyl-carrier protein] + NADH => NAD+ + Dodecanoyl-ACP (n-C12:0ACP)  (cytoplasm)
   Genes: G_XHF44308__46__1

59. 3-oxoacyl-[acyl-carrier-protein] synthase (n-C14:0), EC 2.3.1.86
   H+ + Dodecanoyl-ACP (n-C12:0ACP) + Malonyl-[acyl-carrier protein] => 3-Oxotetradecanoyl-[acyl-carrier protein] + CO2 + Acyl carrier protein  (cytoplasm)
   Genes: G_XHF46770__46__1

60. 3-oxoacyl-[acyl-carrier-protein] reductase (n-C14:0), EC 2.3.1.86, 2.3.1.-, 2.3.1.85, 1.1.1.100
   H+ + NADPH + 3-Oxotetradecanoyl-[acyl-carrier protein] <=> NADP+ + (R)-3-Hydroxytetradecanoyl-[acyl-carrier protein]  (cytoplasm)
   Genes: G_XHF46769__46__1

61. 3-hydroxyacyl-[acyl-carrier-protein] dehydratase (n-C14:0), EC 2.3.1.85, 2.3.1.86, 4.2.1.61, 4.2.1.59, 2.3.1.-
   (R)-3-Hydroxytetradecanoyl-[acyl-carrier protein] => H2O + Trans-Tetradec-2-enoyl-[acyl-carrier protein]  (cytoplasm)
   Genes: G_XHF47422__46__1 or G_XHF47777__46__1

62. Enoyl-[acyl-carrier-protein] reductase (NADPH) (n-C14:0), EC 2.3.1.86
   H+ + Trans-Tetradec-2-enoyl-[acyl-carrier protein] + NADPH => NADP+ + Myristoyl-ACP (n-C14:0ACP)  (cytoplasm)
   Genes: G_XHF44308__46__1

63. Enoyl-[acyl-carrier-protein] reductase (NADH) (n-C14:0), EC 2.3.1.-
   H+ + Trans-Tetradec-2-enoyl-[acyl-carrier protein] + NADH => NAD+ + Myristoyl-ACP (n-C14:0ACP)  (cytoplasm)
   Genes: G_XHF44308__46__1

64. Acyl-[acyl-carrier-protein] synthetase  (n-C18:0), EC 6.2.1.20
   Octadecanoate (n-C18:0) + ATP + Acyl carrier protein => Diphosphate + Octadecanoyl-ACP (n-C18:0ACP) + AMP  (cytoplasm)
   Genes: G_XHF49043__46__1

65. Acyl-[acyl-carrier-protein] synthetase  (n-C12:0), EC 6.2.1.
   ATP + Dodecanoate (n-C12:0) + Acyl carrier protein => Diphosphate + Dodecanoyl-ACP (n-C12:0ACP) + AMP  (cytoplasm)
   Genes: G_XHF49043__46__1

66. Acyl-[acyl-carrier-protein] synthetase  (n-C10:0), EC 6.2.1.20
   Decanoate (n-C10:0) + ATP + Acyl carrier protein => Diphosphate + Decanoyl-ACP (n-C10:0ACP) + AMP  (cytoplasm)
   Genes: G_XHF46991__46__1

67. Enoyl-[acyl-carrier-protein] reductase (NADPH) (n-C12:0), EC 2.3.1.86
   H+ + Trans-Dodec-2-enoyl-[acyl-carrier protein] + NADPH => NADP+ + Dodecanoyl-ACP (n-C12:0ACP)  (cytoplasm)
   Genes: G_XHF44308__46__1

68. Enoyl-[acyl-carrier-protein] reductase (NADPH) (n-C10:0), EC 2.3.1.86
   H+ + Trans-Dec-2-enoyl-[acyl-carrier protein] + NADPH => NADP+ + Decanoyl-ACP (n-C10:0ACP)  (cytoplasm)
   Genes: G_XHF44308__46__1

69. Enoyl-[acyl-carrier-protein] reductase (NADPH) (n-C16:1), EC 1.3.1.10
   H+ + Trans-3-cis-9-palmitoleoyl-[acyl-carrier protein] + NADPH => Cis-hexadec-9-enoyl-[acyl-carrier protein] (n-C16:1) + NADP+  (cytoplasm)
   Genes: G_XHF44308__46__1

70. Fatty-acid-CoA ligase (octadecanoate transport via vectoral Co-A coupling)
   H+ [periplasm] + ATP [cytoplasm] + Octadecanoate (n-C18:0) [periplasm] + CoA [cytoplasm] => H+ [cytoplasm] + Diphosphate [cytoplasm] + Stearoyl-CoA (n-C18:0CoA) [cytoplasm] + AMP [cytoplasm]
   Genes: G_XHF46307__46__1 or G_XHF46371__46__1 or G_XHF46455__46__1 or G_XHF47572__46__1 or G_XHF47586__46__1 or G_XHF48171__46__1 or G_XHF48569__46__1 or G_XHF48845__46__1 or G_XHF43564__46__1 or G_XHF49143__46__1 or G_XHF43827__46__1 or G_XHF44074__46__1 or G_XHF44074__46__1 or G_XHF44228__46__1 or G_XHF45016__46__1 or G_XHF45162__46__1

71. Fatty-acid-CoA thioesterase (octadecanoate), EC 3.1.2.2
   H2O + Stearoyl-CoA (n-C18:0CoA) => H+ + Octadecanoate (n-C18:0) + CoA  (cytoplasm)
   Genes: G_XHF46365__46__1

72. Undecaprenyl-diphosphatase
   Undecaprenyl diphosphate + H2O => H+ + Phosphate + Undecaprenyl phosphate  (cytoplasm)
   Genes: G_XHF44412__46__1 or G_XHF43879__46__1

73. Undecaprenyl-diphosphatase (periplasm)
   Undecaprenyl diphosphate + H2O => H+ + Undecaprenyl phosphate + Phosphate  (periplasm)
   Genes: G_XHF44412__46__1 or G_XHF43879__46__1

74. 3-oxoacyl-[acyl-carrier-protein] synthase (n-C12:1), EC 2.3.1.41
   H+ + Malonyl-[acyl-carrier protein] + Cis-dec-3-enoyl-[acyl-carrier protein] (n-C10:1) => 3-oxo-cis-dodec-5-enoyl-[acyl-carrier protein] + CO2 + Acyl carrier protein  (cytoplasm)
   Genes: G_XHF47420__46__1 or G_XHF47423__46__1 or G_XHF45287__46__1

75. 3-oxoacyl-[acyl-carrier-protein] reductase (n-C12:1), EC 1.1.1.100
   3-oxo-cis-dodec-5-enoyl-[acyl-carrier protein] + H+ + NADPH => NADP+ + (R)-3-hydroxy-cis-dodec-5-enoyl-[acyl-carrier protein]  (cytoplasm)
   Genes: G_XHF46769__46__1 or G_XHF47421__46__1

76. 3-hydroxyacyl-[acyl-carrier-protein] dehydratase (n-C12:1), EC 4.2.1.61
   (R)-3-hydroxy-cis-dodec-5-enoyl-[acyl-carrier protein] => Trans-3-cis-5-dodecenoyl-[acyl-carrier protein] + H2O  (cytoplasm)
   Genes: G_XHF47777__46__1

77. Enoyl-[acyl-carrier-protein] reductase (NADH) (n-C12:1), EC 1.3.1.9
   H+ + Trans-3-cis-5-dodecenoyl-[acyl-carrier protein] + NADH => NAD+ + Cis-dodec-5-enoyl-[acyl-carrier protein] (n-C12:1)  (cytoplasm)
   Genes: G_XHF46201__46__1 or G_XHF47928__46__1 or G_XHF44308__46__1

78. 3-oxoacyl-[acyl-carrier-protein] synthase (n-C14:1), EC 2.3.1.41
   H+ + Cis-dodec-5-enoyl-[acyl-carrier protein] (n-C12:1) + Malonyl-[acyl-carrier protein] => CO2 + 3-oxo-cis-myristol-7-eoyl-[acyl-carrier protein] + Acyl carrier protein  (cytoplasm)
   Genes: G_XHF47420__46__1 or G_XHF47423__46__1 or G_XHF45287__46__1

79. 3-oxoacyl-[acyl-carrier-protein] reductase (n-C14:1), EC 1.1.1.100
   H+ + NADPH + 3-oxo-cis-myristol-7-eoyl-[acyl-carrier protein] => NADP+ + (R)-3-hydroxy-cis-myristol-7-eoyl-[acyl-carrier protein]  (cytoplasm)
   Genes: G_XHF46769__46__1 or G_XHF47421__46__1

80. 3-hydroxyacyl-[acyl-carrier-protein] dehydratase (n-C14:1), EC 4.2.1.61
   (R)-3-hydroxy-cis-myristol-7-eoyl-[acyl-carrier protein] => Trans-3-cis-7-myristoleoyl-[acyl-carrier protein] + H2O  (cytoplasm)
   Genes: G_XHF47777__46__1

81. Enoyl-[acyl-carrier-protein] reductase (NADH) (n-C14:1), EC 1.3.1.9
   H+ + Trans-3-cis-7-myristoleoyl-[acyl-carrier protein] + NADH => NAD+ + Cis-tetradec-7-enoyl-[acyl-carrier protein] (n-C14:1)  (cytoplasm)
   Genes: G_XHF46201__46__1 or G_XHF47928__46__1 or G_XHF44308__46__1

82. Enoyl-[acyl-carrier-protein] reductase (NADPH) (n-C14:1), EC 1.3.1.10
   H+ + Trans-3-cis-7-myristoleoyl-[acyl-carrier protein] + NADPH => Cis-tetradec-7-enoyl-[acyl-carrier protein] (n-C14:1) + NADP+  (cytoplasm)
   Genes: G_XHF44308__46__1

83. Enoyl-[acyl-carrier-protein] reductase (NADPH) (n-C12:1), EC 1.3.1.10
   H+ + Trans-3-cis-5-dodecenoyl-[acyl-carrier protein] + NADPH => NADP+ + Cis-dodec-5-enoyl-[acyl-carrier protein] (n-C12:1)  (cytoplasm)
   Genes: G_XHF44308__46__1

84. 3-oxoacyl-[acyl-carrier-protein] reductase (n-C4:0), EC 1.1.1.100
   H+ + Acetoacetyl-ACP + NADPH <=> NADP+ + (3R)-3-Hydroxyacyl-[acyl-carrier protein]  (cytoplasm)
   Genes: G_XHF46769__46__1 or G_XHF47421__46__1

85. 3-hydroxyacyl-[acyl-carrier-protein] dehydratase (n-C4:0), EC 4.2.1.58
   (3R)-3-Hydroxyacyl-[acyl-carrier protein] => H2O + But-2-enoyl-[acyl-carrier protein]  (cytoplasm)
   Genes: G_XHF47777__46__1

86. Enoyl-[acyl-carrier-protein] reductase (NADH) (n-C4:0), EC 2.3.1.-
   H+ + But-2-enoyl-[acyl-carrier protein] + NADH => NAD+ + Butyryl-ACP (n-C4:0ACP)  (cytoplasm)
   Genes: G_XHF44308__46__1

87. 3-oxoacyl-[acyl-carrier-protein] synthase (n-C6:0), EC 2.3.1.86
   H+ + Butyryl-ACP (n-C4:0ACP) + Malonyl-[acyl-carrier protein] => 3-Oxohexanoyl-[acyl-carrier protein] + CO2 + Acyl carrier protein  (cytoplasm)
   Genes: G_XHF46770__46__1

88. 3-oxoacyl-[acyl-carrier-protein] reductase (n-C6:0), EC 2.3.1.86, 2.3.1.-, 2.3.1.85, 1.1.1.100
   3-Oxohexanoyl-[acyl-carrier protein] + H+ + NADPH <=> NADP+ + (R)-3-Hydroxyhexanoyl-[acyl-carrier protein]  (cytoplasm)
   Genes: G_XHF46769__46__1 or G_XHF47421__46__1

89. 3-hydroxyacyl-[acyl-carrier-protein] dehydratase (n-C6:0), EC 2.3.1.85, 4.2.1.58, 2.3.1.86, 4.2.1.59, 2.3.1.-
   (R)-3-Hydroxyhexanoyl-[acyl-carrier protein] => Trans-Hex-2-enoyl-[acyl-carrier protein] + H2O  (cytoplasm)
   Genes: G_XHF47422__46__1 or G_XHF47777__46__1

90. Enoyl-[acyl-carrier-protein] reductase (NADH) (n-C6:0), EC 2.3.1.-
   H+ + Trans-Hex-2-enoyl-[acyl-carrier protein] + NADH => Hexanoyl-ACP (n-C6:0ACP) + NAD+  (cytoplasm)
   Genes: G_XHF44308__46__1

91. 3-oxoacyl-[acyl-carrier-protein] synthase (n-C8:0), EC 2.3.1.86
   H+ + Hexanoyl-ACP (n-C6:0ACP) + Malonyl-[acyl-carrier protein] => CO2 + 3-Oxooctanoyl-[acyl-carrier protein] + Acyl carrier protein  (cytoplasm)
   Genes: G_XHF46770__46__1

92. 3-oxoacyl-[acyl-carrier-protein] reductase (n-C8:0), EC 2.3.1.86, 2.3.1.-, 2.3.1.85, 1.1.1.100
   H+ + NADPH + 3-Oxooctanoyl-[acyl-carrier protein] <=> (R)-3-Hydroxyoctanoyl-[acyl-carrier protein] + NADP+  (cytoplasm)
   Genes: G_XHF46769__46__1 or G_XHF47421__46__1

93. 3-hydroxyacyl-[acyl-carrier-protein] dehydratase (n-C8:0), EC 2.3.1.85, 4.2.1.58, 2.3.1.86, 4.2.1.61, 4.2.1.59, 2.3.1.-
   (R)-3-Hydroxyoctanoyl-[acyl-carrier protein] => Trans-Oct-2-enoyl-[acyl-carrier protein] + H2O  (cytoplasm)
   Genes: G_XHF47777__46__1

94. Enoyl-[acyl-carrier-protein] reductase (NADH) (n-C8:0), EC 2.3.1.-
   H+ + Trans-Oct-2-enoyl-[acyl-carrier protein] + NADH => NAD+ + Octanoyl-ACP (n-C8:0ACP)  (cytoplasm)
   Genes: G_XHF44308__46__1

95. Enoyl-[acyl-carrier-protein] reductase (NADPH) (n-C8:0), EC 2.3.1.86
   H+ + Trans-Oct-2-enoyl-[acyl-carrier protein] + NADPH => NADP+ + Octanoyl-ACP (n-C8:0ACP)  (cytoplasm)
   Genes: G_XHF44308__46__1

96. Enoyl-[acyl-carrier-protein] reductase (NADPH) (n-C6:0), EC 2.3.1.86
   H+ + Trans-Hex-2-enoyl-[acyl-carrier protein] + NADPH => Hexanoyl-ACP (n-C6:0ACP) + NADP+  (cytoplasm)
   Genes: G_XHF44308__46__1

97. Enoyl-[acyl-carrier-protein] reductase (NADPH) (n-C4:0), EC 2.3.1.86
   H+ + NADPH + But-2-enoyl-[acyl-carrier protein] => Butyryl-ACP (n-C4:0ACP) + NADP+  (cytoplasm)
   Genes: G_XHF44308__46__1

98. Fatty-acid-CoA ligase (octanoate transport via vectoral Co-A coupling)
   H+ [periplasm] + ATP [cytoplasm] + Octanoate (n-C8:0) [periplasm] + CoA [cytoplasm] => H+ [cytoplasm] + Octanoyl-CoA (n-C8:0CoA) [cytoplasm] + Diphosphate [cytoplasm] + AMP [cytoplasm]
   Genes: G_XHF44228__46__1 or G_XHF43827__46__1

99. Fatty-acid-CoA ligase (hexanoate transport via vectoral Co-A coupling)
   H+ [periplasm] + ATP [cytoplasm] + Hexanoate (n-C6:0) [periplasm] + CoA [cytoplasm] => H+ [cytoplasm] + Diphosphate [cytoplasm] + Hexanoyl-CoA (n-C6:0CoA) [cytoplasm] + AMP [cytoplasm]
   Genes: G_XHF44228__46__1 or G_XHF43827__46__1

100. Fatty-acid-CoA ligase (decanoate transport via vectoral Co-A coupling)
   H+ [periplasm] + ATP [cytoplasm] + CoA [cytoplasm] + Decanoate (n-C10:0) [periplasm] => H+ [cytoplasm] + Diphosphate [cytoplasm] + Decanoyl-CoA (n-C10:0CoA) [cytoplasm] + AMP [cytoplasm]
   Genes: G_XHF44228__46__1 or G_XHF43827__46__1

101. Fatty-acid-CoA thioesterase (decanoate), EC 3.1.2.2
   H2O + Decanoyl-CoA (n-C10:0CoA) => Decanoate (n-C10:0) + H+ + CoA  (cytoplasm)
   Genes: G_XHF47921__46__1

102. Fatty-acid-CoA ligase (dodecanoate transport via vectoral Co-A coupling)
   H+ [periplasm] + ATP [cytoplasm] + Dodecanoate (n-C12:0) [periplasm] + CoA [cytoplasm] => H+ [cytoplasm] + Dodecanoyl-CoA (n-C12:0CoA) [cytoplasm] + Diphosphate [cytoplasm] + AMP [cytoplasm]
   Genes: G_XHF44228__46__1 or G_XHF43827__46__1

103. Fatty-acid-CoA thioesterase (dodecanoate), EC 3.1.2.2
   Dodecanoyl-CoA (n-C12:0CoA) + H2O => H+ + Dodecanoate (n-C12:0) + CoA  (cytoplasm)

104. Fatty-acid-CoA ligase (octadecenoate transport via vectoral Co-A coupling)
   Octadecenoate (n-C18:1) [periplasm] + H+ [periplasm] + ATP [cytoplasm] + CoA [cytoplasm] => H+ [cytoplasm] + Octadecenoyl-CoA (n-C18:1CoA) [cytoplasm] + Diphosphate [cytoplasm] + AMP [cytoplasm]
   Genes: G_XHF44228__46__1 or G_XHF43827__46__1

105. Fatty-acid-CoA ligase (tetradecenoate transport via vectoral Co-A coupling)
   H+ [periplasm] + ATP [cytoplasm] + Tetradecenoate (n-C14:1) [periplasm] + CoA [cytoplasm] => H+ [cytoplasm] + Tetradecenoyl-CoA (n-C14:1CoA) [cytoplasm] + Diphosphate [cytoplasm] + AMP [cytoplasm]
   Genes: G_XHF44228__46__1 or G_XHF43827__46__1

106. Fatty-acid-CoA ligase (hexadecenoate transport via vectoral Co-A coupling)
   H+ [periplasm] + ATP [cytoplasm] + CoA [cytoplasm] + Hexadecenoate (n-C16:1) [periplasm] => H+ [cytoplasm] + Hexadecenoyl-CoA (n-C16:1CoA) [cytoplasm] + Diphosphate [cytoplasm] + AMP [cytoplasm]
   Genes: G_XHF44228__46__1 or G_XHF43827__46__1

107. Fatty-acid-CoA thioesterase (hexadecenoate)
   Hexadecenoyl-CoA (n-C16:1CoA) + H2O => H+ + Hexadecenoate (n-C16:1) + CoA  (cytoplasm)
   Genes: G_XHF45752__46__1

108. DTDP-4-dehydrorhamnose reductase, EC 1.1.1.133
   H+ + NADPH + DTDP-4-dehydro-6-deoxy-L-mannose => NADP+ + DTDP-L-rhamnose  (cytoplasm)
   Genes: G_XHF47353__46__1

109. Glutamate racemase, EC 5.1.1.3
   D-Glutamate <=> L-Glutamate  (cytoplasm)
   Genes: G_XHF44379__46__1

110. D-alanine-D-alanine ligase (reversible), EC 6.3.2.4
   ATP + 2 D-Alanine <=> H+ + ADP + Phosphate + D-Alanyl-D-alanine  (cytoplasm)
   Genes: G_XHF46287__46__1

111. Glucose-1-phosphate thymidylyltransferase, EC 2.7.7.24
   H+ + DTTP + D-Glucose 1-phosphate => Diphosphate + DTDPglucose  (cytoplasm)
   Genes: G_XHF46343__46__1

112. ?-D-xyloside xylohydrolase
   Isoprimeverose + H2O => D-Glucose + D-Xylose  (cytoplasm)
   Genes: G_XHF46310__46__1

113. Glutamine-fructose-6-phosphate transaminase, EC 2.6.1.16
   L-Glutamine + D-Fructose 6-phosphate => L-Glutamate + D-Glucosamine 6-phosphate  (cytoplasm)
   Genes: G_XHF45655__46__1